lane122s000600_bin.5.s (franciscozorrilla/soil_auxo): Lipids
Organism: an organism or community that the file does not name
10 reactions and 9 genes.
The model file names no subsystems; reactions are grouped by the subsystem or pathway that their identifiers have in BiGG, VMH, KEGG or MetaCyc, so a group may be only a fragment of its pathway.

1. Acetyl CoA C acyltransferase  decanoyl CoA (ACACT5r_1), EC 2.3.1.16
   Acetyl-CoA + Decanoyl CoA ⇌ 3-Oxododecanoyl-CoA + Coenzyme A  (cytosol)
   Genes: NODE_29_length_4299_cov_1_548792_2

2. Acetyl CoA C acyltransferase  dodecanoyl CoA (ACACT6r_1)
   Acetyl-CoA + Dodecanoyl CoA n C120CoA ⇌ 3-Oxotetradecanoyl-CoA + Coenzyme A  (cytosol)
   Genes: NODE_29_length_4299_cov_1_548792_2

3. Acyl CoA dehydrogenase  decanoyl CoA (ACOAD4_1), EC 1.3.99.3
   Decanoyl CoA + Nicotinamide adenine dinucleotide ⇌ Trans-Dec-2-enoyl-CoA + H+ + Nicotinamide adenine dinucleotide - reduced  (cytosol)

4. Acyl CoA dehydrogenase  dodecanoyl CoA (ACOAD5_1)
   Dodecanoyl CoA n C120CoA + Nicotinamide adenine dinucleotide ⇌ H+ + Nicotinamide adenine dinucleotide - reduced + Trans Dodec 2 enoyl CoA  (cytosol)

5. 3 hydroxyacyl CoA dehydratase  3 hydroxydodecanoyl CoA (ECOAH5_1), EC 4.2.1.17, 4.2.1.74
   (S)-3-Hydroxydodecanoyl-CoA ⇌ H2O + Trans Dodec 2 enoyl CoA  (cytosol)
   Genes: NODE_3_length_7186_cov_1_554227_4

6. Enoyl CoA hydratase  bacterial (ECOAH2c), EC 4.2.1.17
   2-Methylprop-2-enoyl-CoA + H2O + H+ ⇌ S 3 Hydroxyisobutyryl CoA C25H38N7O18P3S  (cytosol)
   Genes: NODE_3_length_7186_cov_1_554227_4

7. 3 hydroxyacyl CoA dehydrogenase  acetoacetyl CoA (HACD1_1), EC 1.1.1.35
   Acetoacetyl-CoA + H+ + Nicotinamide adenine dinucleotide - reduced ⇌ S 3 Hydroxybutyryl CoA + Nicotinamide adenine dinucleotide  (cytosol)
   Genes: NODE_440_length_2086_cov_1_250373_4 or NODE_922_length_1538_cov_1_628337_1

8. 3 hydroxyacyl CoA dehydratase  3 hydroxybutanoyl CoA (ECOAH1_1), EC 4.2.1.150, 4.2.1.17, 4.2.1.55
   S 3 Hydroxybutyryl CoA ⇌ Crotonoyl-CoA + H2O  (cytosol)
   Genes: NODE_3_length_7186_cov_1_554227_4

9. 3 hydroxyacyl CoA dehydrogenase (HACOADr)
   3-Hydroxy-2-methylpropanoate + Nicotinamide adenine dinucleotide → H+ + S Methylmalonate semialdehyde + Nicotinamide adenine dinucleotide - reduced  (cytosol)
   Genes: NODE_922_length_1538_cov_1_628337_1

10. B-ketoacyl synthetase (n-C14:0) (KAS2), EC 2.3.1.41
   Acetyl-CoA + 17 H+ + 6 Malonyl CoA + 12 Nicotinamide adenine dinucleotide phosphate - reduced → 6 CO2 + 7 Coenzyme A + 5 H2O + 12 Nicotinamide adenine dinucleotide phosphate + Tetradecanoate (n-C14:0)  (cytosol)
   Genes: (NODE_709_length_1746_cov_1_212103_1 and NODE_775_length_1683_cov_2_000000_2 and NODE_849_length_1616_cov_1_449643_2) or (NODE_266_length_2428_cov_1_521055_1 and NODE_558_length_1921_cov_1_554772_2 and NODE_709_length_1746_cov_1_212103_1 and NODE_849_length_1616_cov_1_449643_2)